Amino sugar and nucleotide sugar metabolism in Campylobacter jejuni subsp. jejuni
Subsystem of 32022.895 (emmamglass/Bacterial_Pathogens_GENRE_Database), a genome-scale metabolic model of Campylobacter jejuni subsp. jejuni. It holds 21 reactions and 19 genes.
The model file names no subsystems; reactions are grouped by the subsystem or pathway that their identifiers have in BiGG, VMH, KEGG or MetaCyc, so a group may be only a fragment of its pathway.
Gene identifiers with a prefix, such as cji:CJSA_1085, appear to be sequence matches in KEGG and can belong to other species.

1. Ctp:N-Glycoloylneuraminate Cytidylyltransferase (rxn02943_c), EC 2.7.7.43
   NeuNGc + CTP -> CMP-NeuNGc + PPi + H+  (cytosol)
   Genes: cji:CJSA_1085 or cje:Cj1143

2. Glucosamine-Phosphate N-Acetyltransferase (rxn33205_c), EC 2.3.1.4
   Acetyl-CoA + D-Glucosamine phosphate -> N-Acetyl-D-glucosamine 6-phosphate + CoA + H+  (cytosol)
   Genes: ndv:NDEV_0533

3. UDP-N-acetylmuramate:NADP+ oxidoreductase (rxn02285_c), EC 1.1.1.158, 1.3.1.98
   UDP-MurNAc + NADP <-> NADPH + H+ + UDP-N-acetylglucosamine enolpyruvate  (cytosol)
   Genes: cjs:CJS3_1758

4. UDP-N-acetylmuramate:NADP+ oxidoreductase (rxn02284_c), EC 1.1.1.158, 1.3.1.98
   UDP-MurNAc + NAD <-> NADH + H+ + UDP-N-acetylglucosamine enolpyruvate  (cytosol)
   Genes: cjs:CJS3_1758

5. acetyl-CoA:UDP-4-amino-4,6-dideoxy-N-acetyl-beta-L-altrosamine 4-N-acetyltransferase (rxn16683_c), EC 2.3.1.-, 2.3.1.202
   Acetyl-CoA + UDP-2-acetamido-4-amino-2,4,6-trideoxy-beta-L-altrose -> CoA + H+ + UDP-2,4-bis(acetamido)-2,4,6-trideoxy-beta-L-altropyranose  (cytosol)
   Genes: cje:Cj1313

6. UDP-2,4-bis(acetamido)-2,4,6-trideoxy-beta-L-altropyranose hydrolase (rxn16675_c), EC 3.6.1.57
   UDP-2,4-bis(acetamido)-2,4,6-trideoxy-beta-L-altropyranose + H2O <-> 2,4-Bis(acetamido)-2,4,6-trideoxy-beta-L-altropyranose + UDP  (cytosol)
   Genes: cje:Cj1312

7. phosphoenolpyruvate:2,4-bis(acetylamino)-2,4,6-trideoxy-beta-L-altropyranose transferase (phosphate-hydrolysing, 2,7-acetylamino-transfering, 2-carboxy-2-oxoethyl-forming) (rxn16682_c), EC 2.5.1.97
   H2O + Phosphoenolpyruvate + 2,4-Bis(acetamido)-2,4,6-trideoxy-beta-L-altropyranose -> 5,7-Bis(acetylamino)-3,5,7,9-tetradeoxy-L-glycero-alpha-L-manno-2-nonulopyranosonic acid + Phosphate  (cytosol)
   Genes: cjj:CJJ81176_1334

8. CTP:pseudaminate cytidylyltransferase (rxn16684_c), EC 2.7.7.81
   CTP + 5,7-Bis(acetylamino)-3,5,7,9-tetradeoxy-L-glycero-alpha-L-manno-2-nonulopyranosonic acid -> CMP-5,7-diacetamido-3,5,7,9-tetradeoxy-L-glycero-alpha-L-manno-non-2-ulopyranosonate + PPi + H+  (cytosol)
   Genes: cje:Cj1311

9. phosphoenolpyruvate:N-acetyl-D-mannosamine C-(1-carboxyvinyl)transferase (phosphate-hydrolysing, 2-carboxy-2-oxoethyl-forming) (rxn15255_c), EC 2.5.1.56
   N-Acetyl-D-mannosamine + H2O + Phosphoenolpyruvate -> Phosphate + 5-acetamido-3,5-dideoxy-D-glycero-beta-D-galacto-non-2-ulopyranosonate  (cytosol)
   Genes: cjw:PJ18_05655

10. CTP:N-acetylneuraminate cytidylyltransferase (rxn15146_c), EC 2.7.7.43
   5-acetamido-3,5-dideoxy-D-glycero-beta-D-galacto-non-2-ulopyranosonate + CTP -> CMP-N-acetylneuraminate + PPi + H+  (cytosol)
   Genes: cji:CJSA_1085 or cje:Cj1143

11. Phosphoenolpyruvate:N-Acetyl-D-Mannosamine-6-Phosphate C-(1-Carboxyvinyl)Transferase (Phosphate-Hydrolysing, 2-Carboxy-2-Oxoethyl-Forming) (rxn03064_c), EC 2.5.1.56, 2.5.1.57
   N-Acetylmannosamine 6-phosphate + H2O + Phosphoenolpyruvate -> N-Acetylneuraminate 9-phosphate + Phosphate  (cytosol)
   Genes: cjw:PJ18_05655

12. [1,4-(N-Acetyl-beta-D-glucosaminyl)]n glycanohydrolase (rxn06152_c), EC 3.2.1.14
   H2O <-> N-Acetyl-D-glucosaminide  (cytosol)
   Genes: roc:HF520_08005

13. [1,4-(N-Acetyl-beta-D-glucosaminyl)]n glycanohydrolase (rxn15160_c), EC 3.2.1.14
   H2O -> N-Acetyl-beta-D-glucosamine  (cytosol)
   Genes: roc:HF520_08005

14. Phosphoglucosamine Mutase (rxn32450_c), EC 5.4.2.10
   D-Glucosamine phosphate <-> D-Glucosamine1-phosphate  (cytosol)
   Genes: cje:Cj0360

15. Glucosamine-1-Phosphate N-Acetyltransferase (rxn30020_c), EC 2.3.1.157
   Acetyl-CoA + D-Glucosamine1-phosphate -> CoA + H+ + N-Acetyl-D-glucosamine1-phosphate  (cytosol)
   Genes: cjej:N564_00798

16. Udp-N-Acetylglucosamine Diphosphorylase (rxn30068_c), EC 2.7.7.23
   N-Acetyl-D-glucosamine1-phosphate + UTP <-> PPi + UDP-N-acetylglucosamine  (cytosol)
   Genes: cjej:N564_00798

17. UDP-N-acetyl-D-glucosamine 2-epimerase (rxn00297_c), EC 5.1.3.14
   UDP-N-acetylglucosamine <-> UDP-N-acetyl-D-mannosamine  (cytosol)
   Genes: gka:GK3126

18. Udp-N-Acetylglucosamine Hydro-Lyase (Inverting; Udp-2-Acetamido-2,6-Dideoxy-Beta-L-Arabino-Hexos-4-Ulose-Forming) (rxn16543_c), EC 4.2.1.115
   UDP-N-acetylglucosamine -> UDP-2-acetamido-2,6-dideoxy-beta-L-arabino-4-hexulose + H2O  (cytosol)
   Genes: samy:DB32_004138 or cji:CJSA_1231

19. Udp-4-Amino-4,6-Dideoxy-N-Acetyl-Beta-L-Altrosamine:2-Oxoglutarate Aminotransferase (rxn16666_c), EC 2.6.1.92
   UDP-2-acetamido-4-amino-2,4,6-trideoxy-beta-L-altrose + 2-Oxoglutarate <-> L-Glutamate + UDP-2-acetamido-2,6-dideoxy-beta-L-arabino-4-hexulose  (cytosol)
   Genes: cje:Cj1294

20. rxn07474 (rxn07474_c), EC 2.6.1.87, 2.6.1.92
   UDP-L-Ara4O + L-Glutamate <-> UDP-L-Ara4N + 2-Oxoglutarate  (cytosol)
   Genes: hpak:JT17_03390 or arg:QT11_C0001G0506

21. Phosphoenolpyruvate:Udp-N-Acetyl-D-Glucosamine 1-Carboxyvinyl-Transferase (rxn00461_c), EC 2.5.1.7
   UDP-N-acetylglucosamine + Phosphoenolpyruvate -> UDP-N-acetylglucosamine enolpyruvate + Phosphate  (cytosol)
   Genes: cji:CJSA_0813

Genes: cje:Cj1294, cji:CJSA_1085, cje:Cj1143, hpak:JT17_03390, arg:QT11_C0001G0506, gka:GK3126, samy:DB32_004138, cji:CJSA_1231, cji:CJSA_0813, ndv:NDEV_0533, cje:Cj1312, cjs:CJS3_1758, cjj:CJJ81176_1334, cje:Cj1313, cjw:PJ18_05655, roc:HF520_08005, cje:Cj1311, cje:Cj0360, cjej:N564_00798